GCF_964240785.1 (pascalaldo/bigg_models_data): Pentose phosphate pathway
Organism: an organism or community that the file does not name
14 reactions and 37 genes.
The model file names no subsystems; reactions are grouped by the subsystem or pathway that their identifiers have in BiGG, VMH, KEGG or MetaCyc, so a group may be only a fragment of its pathway.

reaction | equation | compartment | EC | gene rule | PMID
Glucose 6-phosphate dehydrogenase | D-Glucose 6-phosphate + NADP+ ⇌ 6-phospho-D-glucono-1,5-lactone + H+ + NADPH | cytosol | 1.1.1.363, 1.1.1.49 | CLOINNGCF_964240785_03055 | -
6-phosphogluconolactonase | 6-phospho-D-glucono-1,5-lactone + H2O → 6-Phospho-D-gluconate + H+ | cytosol | 3.1.1.31 | CLOINNGCF_964240785_03045 or CLOINNGCF_964240785_05205 | -
6-phosphogluconate dehydratase | 6-Phospho-D-gluconate → 2-Dehydro-3-deoxy-D-gluconate 6-phosphate + H2O | cytosol | 4.2.1.12 | CLOINNGCF_964240785_11715 | -
2-dehydro-3-deoxy-phosphogluconate aldolase | 2-Dehydro-3-deoxy-D-gluconate 6-phosphate → Glyceraldehyde 3-phosphate + Pyruvate | cytosol | 4.1.2.14, 4.1.2.55 | CLOINNGCF_964240785_00220 or CLOINNGCF_964240785_02510 or CLOINNGCF_964240785_17460 or CLOINNGCF_964240785_17550 or CLOINNGCF_964240785_18605 | -
Transaldolase | Glyceraldehyde 3-phosphate + Sedoheptulose 7-phosphate ⇌ D-Erythrose 4-phosphate + D-Fructose 6-phosphate | cytosol | 2.2.1.2 | CLOINNGCF_964240785_04175 or CLOINNGCF_964240785_08340 or CLOINNGCF_964240785_15140 | -
Sedoheptulose 1,7-bisphosphate D-glyceraldehyde-3-phosphate-lyase | Sedoheptulose 1,7-bisphosphate ⇌ Dihydroxyacetone phosphate + D-Erythrose 4-phosphate | cytosol | 4.1.2.13 | CLOINNGCF_964240785_00890 or CLOINNGCF_964240785_01460 or CLOINNGCF_964240785_01855 or CLOINNGCF_964240785_14800 or CLOINNGCF_964240785_17205 or CLOINNGCF_964240785_17505 | -
Transketolase | D-Erythrose 4-phosphate + D-Xylulose 5-phosphate ⇌ D-Fructose 6-phosphate + Glyceraldehyde 3-phosphate | cytosol | 2.2.1.1 | CLOINNGCF_964240785_04435 or CLOINNGCF_964240785_04440 or CLOINNGCF_964240785_05070 or CLOINNGCF_964240785_05075 or (CLOINNGCF_964240785_05070 and CLOINNGCF_964240785_05075) | -
Transketolase | Alpha-D-Ribose 5-phosphate + D-Xylulose 5-phosphate ⇌ Glyceraldehyde 3-phosphate + Sedoheptulose 7-phosphate | cytosol | 2.2.1.1 | CLOINNGCF_964240785_04435 or CLOINNGCF_964240785_04440 or CLOINNGCF_964240785_05070 or CLOINNGCF_964240785_05075 or (CLOINNGCF_964240785_05070 and CLOINNGCF_964240785_05075) | -
Phosphofructokinase (s7p) | ATP + Sedoheptulose 7-phosphate → ADP + H+ + Sedoheptulose 1,7-bisphosphate | cytosol | 2.7.1.11 | CLOINNGCF_964240785_08780 or CLOINNGCF_964240785_13230 | -
Phosphogluconate dehydrogenase | 6-Phospho-D-gluconate + NADP+ → CO2 + NADPH + D-Ribulose 5-phosphate | cytosol | 1.1.1.351, 1.1.1.44 | CLOINNGCF_964240785_00250 or CLOINNGCF_964240785_03050 | -
Ribulose 5-phosphate 3-epimerase | D-Ribulose 5-phosphate ⇌ D-Xylulose 5-phosphate | cytosol | 5.1.3.1 | CLOINNGCF_964240785_00320 or CLOINNGCF_964240785_01690 or CLOINNGCF_964240785_01910 or CLOINNGCF_964240785_17605 or CLOINNGCF_964240785_19695 | -
Ribose-5-phosphate isomerase | Alpha-D-Ribose 5-phosphate ⇌ D-Ribulose 5-phosphate | cytosol | 5.3.1.6 | CLOINNGCF_964240785_03060 or CLOINNGCF_964240785_04795 or CLOINNGCF_964240785_06965 or CLOINNGCF_964240785_07960 or CLOINNGCF_964240785_16180 | -
Glucose 6 phosphate isomerase | D-Glucose 6-phosphate ⇌ Beta D glucose 6 phosphate | cytosol | 5.1.3.15, 5.3.1.9 | CLOINNGCF_964240785_09635 | -
Beta-D-Glucose-6-phosphate NADP+ 1-oxoreductase | Beta D glucose 6 phosphate + NADP+ → 6-phospho-D-glucono-1,5-lactone + H+ + NADPH | cytosol | 1.1.1.363, 1.1.1.49 | CLOINNGCF_964240785_03055 | -

Genes: CLOINNGCF_964240785_00220, CLOINNGCF_964240785_02510, CLOINNGCF_964240785_17460, CLOINNGCF_964240785_17550, CLOINNGCF_964240785_18605, CLOINNGCF_964240785_11715, CLOINNGCF_964240785_00890, CLOINNGCF_964240785_01460, CLOINNGCF_964240785_01855, CLOINNGCF_964240785_14800, CLOINNGCF_964240785_17205, CLOINNGCF_964240785_17505, CLOINNGCF_964240785_03055, CLOINNGCF_964240785_09635, CLOINNGCF_964240785_00250, CLOINNGCF_964240785_03050, CLOINNGCF_964240785_08780, CLOINNGCF_964240785_13230, CLOINNGCF_964240785_03045, CLOINNGCF_964240785_05205, CLOINNGCF_964240785_00320, CLOINNGCF_964240785_01690, CLOINNGCF_964240785_01910, CLOINNGCF_964240785_17605, CLOINNGCF_964240785_19695, CLOINNGCF_964240785_03060, CLOINNGCF_964240785_04795, CLOINNGCF_964240785_06965, CLOINNGCF_964240785_07960, CLOINNGCF_964240785_16180, CLOINNGCF_964240785_04175, CLOINNGCF_964240785_08340, CLOINNGCF_964240785_15140, CLOINNGCF_964240785_04435, CLOINNGCF_964240785_04440, CLOINNGCF_964240785_05070, CLOINNGCF_964240785_05075